Lreu_LR12 (Lactobacillus_reuteri_MM41A_GEM): Transport
Organism: Limosilactobacillus reuteri
109 reactions and 206 genes.
The model file names no subsystems; reactions are grouped by the subsystem or pathway that their identifiers have in BiGG, VMH, KEGG or MetaCyc, so a group may be only a fragment of its pathway.

reaction | equation | compartment | EC | gene rule | PMID
2H3MBt: 2 hydroxy 3 methylbutanoate transport | 2 hydroxy 3 methyl butanoate [cytosol] + H+ [cytosol] → 2 hydroxy 3 methyl butanoate [extracellular space] + H+ [extracellular space] | several | - | - | -
2H3MPt: 2 hydroxy 3 methylpentanoate transport | 2 hydroxy 3 methyl pentanoate [cytosol] + H+ [cytosol] → 2 hydroxy 3 methyl pentanoate [extracellular space] + H+ [extracellular space] | several | - | - | -
2HXICt: L 2 hydroxycaproate transport | L 2 hydroxyisocaproate [cytosol] + H+ [cytosol] ⇌ L 2 hydroxyisocaproate [extracellular space] + H+ [extracellular space] | several | - | - | -
3MBALt: 3 methylbutanal transport | 3 methylbutanal [cytosol] ⇌ 3 methylbutanal [extracellular space] | several | - | - | -
3MBAt6: 3 methylbutanoic acid transport H symport | 3 methylbutanoic acid [cytosol] + H+ [cytosol] ⇌ 3 methylbutanoic acid [extracellular space] + H+ [extracellular space] | several | - | - | -
ACGALpts: N acetylgalactosamine PTS | N Acetyl D galactosamine [extracellular space] + Phosphoenolpyruvate [cytosol] → N Acetyl D galactosamine 6 phosphate C8H16NO9P [cytosol] + Pyruvate [cytosol] | several | - | (DKZ23_06990 and DKZ23_06985) or ((lp_2647_missing and lp_2648_missing and lp_2649_missing and lp_2650_missing) and DKZ23_06990 and DKZ23_01110) | -
ACGApts: N-Acetyl-D-glucosamine transport via PEP:Pyr PTS | N-Acetyl-D-glucosamine [extracellular space] + Phosphoenolpyruvate [cytosol] → N-Acetyl-D-glucosamine 6-phosphate [cytosol] + Pyruvate [cytosol] | several | - | ((DKZ23_06990 and DKZ23_06985) or (DKZ23_06990 and DKZ23_06985)) or ((lp_2531_missing and DKZ23_06990 and DKZ23_01110) or (lp_2969_missing and DKZ23_06990 and DKZ23_01110)) | -
ACTNdiff: R acetoin diffusion | R Acetoin [extracellular space] ⇌ R Acetoin [cytosol] | several | - | - | -
AEPabc: 2 Aminoethyl phosphonate AEP transport via ABC system | 2 Aminoethyl phosphonate [extracellular space] + ATP [cytosol] + H2O [cytosol] → 2 Aminoethyl phosphonate [cytosol] + ADP [cytosol] + H+ [cytosol] + Phosphate [cytosol] | several | - | (LLMG_RS01620_missing and LLMG_RS01625_missing and LLMG_RS01635_missing) or (LLMG_RS01620_missing and LLMG_RS01625_missing and LLMG_RS01630_missing) | -
APAT: apolipoprotein N acyl transferase | Acetyl-CoA [cytosol] + H2O [cytosol] + 2,3,4,5-Tetrahydrodipicolinate [cytosol] ⇌ N Acetyl L 2 amino 6 oxopimelate [default] + Coenzyme A [cytosol] | several | - | DKZ23_00445 | -
ARBt2: L-arabinose transport via proton symport | L-Arabinose [default] + H+ [extracellular space] ⇌ L-Arabinose [cytosol] + H+ [cytosol] | several | - | DKZ23_10145 | -
ASNt2r: L asparagine reversible transport via proton symport | L-Asparagine [extracellular space] + H+ [extracellular space] → L-Asparagine [cytosol] + H+ [cytosol] | several | - | - | -
ASPt2r: L aspartate reversible transport via proton symport | L-Aspartate [extracellular space] + H+ [extracellular space] → L-Aspartate [cytosol] + H+ [cytosol] | several | - | - | -
ATPS3r: ATP synthase three protons for one ATP | ADP [cytosol] + 3 H+ [extracellular space] + Phosphate [cytosol] ⇌ ATP [cytosol] + H2O [cytosol] + 2 H+ [cytosol] | several | - | ((DKZ23_01090 and LLMG_RS09750_missing and DKZ23_01065 and LLMG_RS09730_missing and DKZ23_01060 and DKZ23_01070 and LLMG_RS09755_missing and LLMG_RS09765_missing) or (lp_2363_missing and DKZ23_01060 and DKZ23_01065 and DKZ23_01070 and DKZ23_01075 and lp_2368_missing and lp_2369_missing and DKZ23_01090)) or (DKZ23_01055 or DKZ23_01070 or DKZ23_01075 or DKZ23_01080 or LAR_RS02470_missing or DKZ23_01090 or DKZ23_01065 or DKZ23_01060) | -
BTDt_RR: R R  butanediol transport | (R,R)-2,3-Butanediol [cytosol] ⇌ R R 2 3 Butanediol [extracellular space] | several | - | - | -
BZALt: Benzaldehyde transport | Benzaldehyde [cytosol] ⇌ Benzaldehyde [extracellular space] | several | - | - | -
CH4St: Methanethiol diffusion | Methanethiol [extracellular space] ⇌ Methanethiol [cytosol] | several | - | - | -
CHLabc: Choline transport via ABC system | ATP [cytosol] + Choline [extracellular space] + H2O [cytosol] → ADP [cytosol] + Choline [cytosol] + H+ [cytosol] + Phosphate [cytosol] | several | - | ((lp_0367_missing and lp_0368_missing) or (DKZ23_05280 and DKZ23_05285 and lp_1609_missing and lp_1610_missing)) or (DKZ23_05275 or DKZ23_05280 or DKZ23_05285) | -
CHLt6: choline transport in/out via proton symport | Choline [extracellular space] + H+ [extracellular space] ⇌ Choline [cytosol] + H+ [cytosol] | several | - | DKZ23_05290 | -
CITt3: Citrate transport out via proton antiport | Citrate [cytosol] + H+ [extracellular space] → Citrate [extracellular space] + H+ [cytosol] | several | - | - | - Closed in the default model.
COBALTt5: cobalt transport in/out via permease (no H+) | Co2+ [cytosol] ⇌ Co2+ [extracellular space] | several | - | DKZ23_09935 | -
CYSDabc: D-cysteine transport via ABC system | ATP [cytosol] + D-Cysteine [extracellular space] + H2O [cytosol] → ADP [cytosol] + D-Cysteine [cytosol] + H+ [cytosol] + Phosphate [cytosol] | several | - | DKZ23_04120 and DKZ23_04125 and DKZ23_04115 | -
CYSabc: L-cysteine transport via ABC system | ATP [cytosol] + L-Cysteine [extracellular space] + H2O [cytosol] → ADP [cytosol] + L-Cysteine [cytosol] + H+ [cytosol] + Phosphate [cytosol] | several | 3.6.3.21 | DKZ23_04120 and DKZ23_04125 and DKZ23_04115 | -
MOADCST: MoaDcysteine sulfur transferase | MPT synthase small subunit MoaD [default] + ATP [cytosol] + L-Cysteine [cytosol] + H2O [cytosol] → MPT synthase sulfurylated small subunit MoaD SH [default] + AMP [cytosol] + Diphosphate [cytosol] + L-Serine [cytosol] | several | - | ((lp_1479_missing and DKZ23_04230 and (DKZ23_02700 and DKZ23_02705)) or ((DKZ23_00380 and DKZ23_00375) and lp_1479_missing and DKZ23_04230)) or (DKZ23_02705 or DKZ23_00375 or DKZ23_04700 or DKZ23_02700) | -
SERt2r: L serine reversible transport via proton symport | H+ [extracellular space] + L-Serine [extracellular space] ⇌ H+ [cytosol] + L-Serine [cytosol] | several | - | - | -
SERt3: L-serine transport out via proton antiport | H+ [extracellular space] + L-Serine [cytosol] → H+ [cytosol] + L-Serine [extracellular space] | several | - | DKZ23_08835 or DKZ23_04780 or DKZ23_08830 | -
DALAt2r: D-alanine transport via proton symport | D-Alanine [extracellular space] + H+ [extracellular space] ⇌ D-Alanine [cytosol] + H+ [cytosol] | several | - | DKZ23_05940 or LLMG_RS01930_missing | -
ALALAC: D alanine D lactate ligase reversible | D-Alanine [cytosol] + ATP [cytosol] + D-Lactate [cytosol] ⇌ ADP [cytosol] + D Alanyl D lactate [default] + Phosphate [cytosol] | several | - | DKZ23_01015 | -
DARTAL: D Alanine ribitol teichoic acid ligase | teichoic acid containing ribitol P [default] + 25 D-Alanine [cytosol] + 25 ATP [cytosol] → ribitol teichoic acid n25 with D Ala substitutions [default] + 25 ADP [cytosol] + 25 Phosphate [cytosol] | several | - | (DKZ23_07445 and DKZ23_07440 and lp_2017_missing and DKZ23_07430) or (DKZ23_07445 and DKZ23_07440 and lp_1406_missing and DKZ23_07430) | -
DHAt: Dihydroxyacetone transport via facilitated diffusion | Dihydroxyacetone [default] ⇌ Dihydroxyacetone [cytosol] | several | - | DKZ23_01965 | -
DIACTt: Diacetyl diffusion | Diacetyl [cytosol] ⇌ Diacetyl [extracellular space] | several | - | - | -
DRIBt2: deoxyribose transport in via proton symporter | Deoxyribose [default] + H+ [extracellular space] → Deoxyribose [cytosol] + H+ [cytosol] | several | - | DKZ23_03155 | -
DSERt2: D-serine transport via proton symport | H+ [extracellular space] + D-Serine [extracellular space] ⇌ H+ [cytosol] + D-Serine [cytosol] | several | - | DKZ23_05940 or LLMG_RS01930_missing | -
FE2abc: Iron (II) transport via ABC system | ATP [cytosol] + Fe2+ [extracellular space] + H2O [cytosol] → ADP [cytosol] + Fe2+ [cytosol] + H+ [cytosol] + Phosphate [cytosol] | several | - | DKZ23_04680 | -
FE3abc: Iron (III) transport via ABC system | ATP [cytosol] + Iron (Fe3+) [extracellular space] + H2O [cytosol] → ADP [cytosol] + Iron (Fe3+) [cytosol] + H+ [cytosol] + Phosphate [cytosol] | several | 3.6.3.30 | DKZ23_07805 and LLMG_RS01785_missing and LLMG_RS01790_missing and LLMG_RS01800_missing | -
FOLt: Folate transport via proton simport | Folate [extracellular space] + H+ [extracellular space] ⇌ Folate [cytosol] + H+ [cytosol] | several | - | - | -
FORt2: Formate transport in via proton symport | Formate [extracellular space] + H+ [extracellular space] ⇌ Formate [cytosol] + H+ [cytosol] | several | - | - | -
FRUpts: D-fructose transport via PEP:Pyr PTS | D-Fructose [extracellular space] + Phosphoenolpyruvate [cytosol] → D-Fructose 1-phosphate [cytosol] + Pyruvate [cytosol] | several | - | ((DKZ23_06990 and LLMG_RS07900_missing and DKZ23_06985) or (DKZ23_06990 and (LLMG_RS03765_missing or LLMG_RS03760_missing or LLMG_RS03755_missing) and DKZ23_06985)) or (lp_2097_missing and DKZ23_06990 and DKZ23_01110) | -
GALTpts: Galactitol transport via PEP:Pyr PTS | Galactitol [extracellular space] + Phosphoenolpyruvate [cytosol] → Galactitol 1-phosphate [cytosol] + Pyruvate [cytosol] | several | - | (DKZ23_06990 and DKZ23_06985) or (((lp_3599_missing and lp_3600_missing and lp_3601_missing) or (lp_3546_missing and lp_3547_missing and lp_3548_missing)) and DKZ23_06990 and DKZ23_01110) | -
GALt2: D galactose transport in via proton symport | D-Galactose [extracellular space] + H+ [extracellular space] → D-Galactose [cytosol] + H+ [cytosol] | several | - | DKZ23_06390 or DKZ23_07570 | -
GLCNt2ir: D gluconate transport via proton symport | D Gluconate [extracellular space] + H+ [extracellular space] ⇌ D Gluconate [cytosol] + H+ [cytosol] | several | - | LLMG_RS12395_missing | -
GLCpts: D-glucose transport via PEP:Pyr PTS | D-Glucose [extracellular space] + Phosphoenolpyruvate [cytosol] → D-Glucose 6-phosphate [cytosol] + Pyruvate [cytosol] | several | - | (DKZ23_06990 and (LLMG_RS03765_missing or LLMG_RS03760_missing or LLMG_RS03755_missing) and DKZ23_06985) or ((lp_2531_missing and DKZ23_06990 and DKZ23_01110) or ((lp_3520_missing and lp_3522_missing) and DKZ23_06990 and DKZ23_01110)) | -
GLCt: D-glucose transport in via proton symport | D-Glucose [extracellular space] + H+ [extracellular space] → D-Glucose [cytosol] + H+ [cytosol] | several | - | DKZ23_03155 or LAR_RS00165_missing or DKZ23_10765 | -
GLNabc: L-glutamine transport via ABC system | ATP [cytosol] + L-Glutamine [extracellular space] + H2O [cytosol] → ADP [cytosol] + L-Glutamine [cytosol] + H+ [cytosol] + Phosphate [cytosol] | several | 3.6.3.21 | ((DKZ23_01825 and DKZ23_01820) or (DKZ23_06650 and DKZ23_06645 and DKZ23_06640) or (lp_2110_missing and DKZ23_09035) or (DKZ23_04465 and DKZ23_04460 and DKZ23_04455 and DKZ23_04450)) or (DKZ23_04450 or DKZ23_01825 or DKZ23_01820 or LAR_RS03930_missing or DKZ23_04460 or DKZ23_04455) | -
GLTAL_LPL: Glucose lipoteichoic acid ligase | 0.01 Lipoteichoic acid n16 Lactis specific [cytosol] + 25 UDPglucose [cytosol] → 0.01 Lipoteichoic acid n25 with glucose residues LRE specific [default] + 25 H+ [cytosol] + 25 UDP [cytosol] | several | - | lp_2498_missing or DKZ23_04835 or DKZ23_04840 or lp_1312_missing or lp_1311_missing or lp_1299_missing | -
GLUabc: L-glutamate transport via ABC system | ATP [cytosol] + L-Glutamate [extracellular space] + H2O [cytosol] → ADP [cytosol] + L-Glutamate [cytosol] + H+ [cytosol] + Phosphate [cytosol] | several | 3.6.3.21 | LLMG_RS09920_missing and LLMG_RS09915_missing | -
GLUt2r: L glutamate transport in via proton symport | L-Glutamate [extracellular space] + H+ [extracellular space] → L-Glutamate [cytosol] + H+ [cytosol] | several | - | DKZ23_06475 | -
GLYBabc: Glycine betaine transport via ABC system | ATP [cytosol] + Glycine betaine [extracellular space] + H2O [cytosol] → ADP [cytosol] + Glycine betaine [cytosol] + H+ [cytosol] + Phosphate [cytosol] | several | - | (((DKZ23_05285 and DKZ23_05280) or (LLMG_RS05325_missing and LLMG_RS05330_missing)) or ((lp_0367_missing and lp_0368_missing) or (DKZ23_05280 and DKZ23_05285 and lp_1609_missing and lp_1610_missing))) or (DKZ23_05275 or DKZ23_05280 or DKZ23_05285) | -
GLYBt2r: betaine (glycine betaine) transport in/out via proton symport | Glycine betaine [extracellular space] + H+ [extracellular space] ⇌ Glycine betaine [cytosol] + H+ [cytosol] | several | - | DKZ23_05290 | -
GLYC3Pt6: Glycerol-3-phosphate : phosphate antiporter | Glycerol 3-phosphate [extracellular space] + Phosphate [cytosol] → Glycerol 3-phosphate [cytosol] + Phosphate [extracellular space] | several | - | DKZ23_10055 | -
GRTAL: Glucose ribitol teichoic acid ligase | teichoic acid containing ribitol P [default] + 25 UDPglucose [cytosol] → ribitol teichoic acid n25 with glucose substitutions [default] + 25 H+ [cytosol] + 25 UDP [cytosol] | several | - | lp_1372_missing or DKZ23_09805 or lp_2989_missing | -
H2St1: H2s transport (diffusion) | Hydrogen sulfide [cytosol] ⇌ Hydrogen sulfide [extracellular space] | several | - | - | -
HISabc: L-histidine transport via ABC system | ATP [cytosol] + H2O [cytosol] + L-Histidine [extracellular space] → ADP [cytosol] + H+ [cytosol] + L-Histidine [cytosol] + Phosphate [cytosol] | several | 3.6.3.21 | DKZ23_06640 or DKZ23_06645 or DKZ23_04310 | -
HISt2r: L histidine reversible transport via proton symport | H+ [extracellular space] + L-Histidine [extracellular space] → H+ [cytosol] + L-Histidine [cytosol] | several | - | - | -
HMPabc: Hydroxymethylpyrimidine ABC transporter | 4-Amino-5-hydroxymethyl-2-methylpyrimidine [extracellular space] + ATP [cytosol] + H2O [cytosol] → 4-Amino-5-hydroxymethyl-2-methylpyrimidine [cytosol] + ADP [cytosol] + H+ [cytosol] + Phosphate [cytosol] | several | - | DKZ23_08310 and DKZ23_08305 | -
ILEt2r: L isoleucine reversible transport via proton symport | H+ [extracellular space] + L-Isoleucine [extracellular space] ⇌ H+ [cytosol] + L-Isoleucine [cytosol] | several | - | (DKZ23_00875 or lp_0399_missing or lp_2213_missing or DKZ23_02025) or (DKZ23_08590 or (DKZ23_02025 or DKZ23_00880 or DKZ23_00875)) | -
INSt2: Inosine transport in via proton symport | H+ [extracellular space] + Inosine [extracellular space] ⇌ H+ [cytosol] + Inosine [cytosol] | several | - | - | -
Kabc: potassium transport via ABC system | ATP [cytosol] + H2O [cytosol] + K+ [extracellular space] → ADP [cytosol] + H+ [cytosol] + K+ [cytosol] + Phosphate [cytosol] | several | 3.6.3.10, 3.6.3.12 | DKZ23_07175 or DKZ23_07170 | -
LEUt2: L-leucine transport in via proton symport | H+ [extracellular space] + L-Leucine [extracellular space] → H+ [cytosol] + L-Leucine [cytosol] | several | - | DKZ23_08590 | -
LEUt2r: L leucine reversible transport via proton symport | H+ [extracellular space] + L-Leucine [extracellular space] ⇌ H+ [cytosol] + L-Leucine [cytosol] | several | - | (DKZ23_00875 or lp_0399_missing or lp_2213_missing or DKZ23_02025) or (DKZ23_02025 or DKZ23_00880 or DKZ23_00875) | -
LPGS_LRE: lysylphosphatidyl glycerol synthetase | L-Lysine-tRNA (Lys) [cytosol] + 0.01 Phospatidylglycerol Lactis specific [cytosol] → 0.01 1 lysyl phosphatidyl glycerol LRE specific [default] + TRNA(Lys) [cytosol] | several | - | DKZ23_09355 | -
MALTabc: Maltose transport via ABC system | ATP [cytosol] + H2O [cytosol] + Maltose [default] → ADP [cytosol] + H+ [cytosol] + Maltose [cytosol] + Phosphate [cytosol] | several | 3.6.3.19 | LLMG_RS03815_missing and LLMG_RS03810_missing and LLMG_RS03820_missing | -
MALt2r: L malate reversible transport via proton symport | H+ [extracellular space] + L-Malate [extracellular space] → H+ [cytosol] + L-Malate [cytosol] | several | - | LLMG_RS08245_missing | -
MANpts: D-mannose transport via PEP:Pyr PTS | D-Mannose [extracellular space] + Phosphoenolpyruvate [cytosol] → D-Mannose 6-phosphate [cytosol] + Pyruvate [cytosol] | several | - | (DKZ23_06990 and (LLMG_RS03765_missing or LLMG_RS03760_missing or LLMG_RS03755_missing) and DKZ23_06985) or (((lp_0576_missing and lp_0577_missing and lp_0586_missing and lp_0587_missing) or (lp_0575_missing and lp_0576_missing and lp_0577_missing)) and DKZ23_06990 and DKZ23_01110) | -
METDabc: D-methionine transport via ABC system | ATP [cytosol] + H2O [cytosol] + D-Methionine [extracellular space] → ADP [cytosol] + H+ [cytosol] + D-Methionine [cytosol] + Phosphate [cytosol] | several | - | (DKZ23_05250 and DKZ23_05255 and DKZ23_05245) or (DKZ23_05250 and DKZ23_05255 and LLMG_RS01740_missing) or (DKZ23_05250 and DKZ23_05255 and LLMG_RS01730_missing) or (DKZ23_05250 and DKZ23_05255 and LLMG_RS01750_missing) | -
METabc: L-methionine transport via ABC system | ATP [cytosol] + H2O [cytosol] + L-Methionine [extracellular space] → ADP [cytosol] + H+ [cytosol] + L-Methionine [cytosol] + Phosphate [cytosol] | several | - | (DKZ23_05250 and DKZ23_05255 and LLMG_RS01730_missing) or (DKZ23_05250 and DKZ23_05255 and LLMG_RS01740_missing) or (DKZ23_05250 and DKZ23_05255 and DKZ23_05245) or (DKZ23_05250 and DKZ23_05255 and LLMG_RS01750_missing) | -
MGDS: Molybdopterin guanine dinucleotide synthase | GTP [cytosol] + H+ [cytosol] + Molybdenum cofactor [cytosol] → moldybdopterin guanine dinucleotide [default] + H2O [cytosol] + Diphosphate [cytosol] | several | - | DKZ23_04250 and DKZ23_04245 | -
MGt5: magnesium transport in/out via permease (no H+) | Mg [cytosol] ⇌ Mg [extracellular space] | several | - | DKZ23_09935 | -
MNLabc: Mannitol efflux via ABC system | ATP [cytosol] + H2O [cytosol] + D-Mannitol [cytosol] → ADP [cytosol] + H+ [cytosol] + D-Mannitol [extracellular space] + Phosphate [cytosol] | several | - | DKZ23_08665 and DKZ23_08670 | -
MNLpts: Mannitol transport via PEP:Pyr PTS | D-Mannitol [extracellular space] + Phosphoenolpyruvate [cytosol] → D-Mannitol 1-phosphate [cytosol] + Pyruvate [cytosol] | several | - | (DKZ23_06990 and LLMG_RS00140_missing and LLMG_RS00150_missing and DKZ23_06985) or (((lp_0230_missing and lp_0232_missing) and DKZ23_06990 and DKZ23_01110) or (DKZ23_06990 and DKZ23_01110)) | -
MNabc: manganese transport via ABC system | ATP [cytosol] + H2O [cytosol] + Mn2+ [extracellular space] → ADP [cytosol] + H+ [cytosol] + Mn2+ [cytosol] + Phosphate [cytosol] | several | 3.6.3.35 | DKZ23_03300 and DKZ23_03290 and DKZ23_03295 | -
MNt6: manganese transport in/out via proton symport | H+ [extracellular space] + Mn2+ [extracellular space] ⇌ H+ [cytosol] + Mn2+ [cytosol] | several | - | DKZ23_04850 or DKZ23_08195 | -
NAt7: sodium transport in/out via proton antiport (one H+) | H+ [extracellular space] + Sodium [cytosol] ⇌ H+ [cytosol] + Sodium [extracellular space] | several | - | DKZ23_08290 or DKZ23_03635 | -
NO2t3: nitrite transport out via proton antiport | H+ [extracellular space] + Nitrite [default] → H+ [cytosol] + Nitrite [default] | several | - | DKZ23_07785 | -
PAPPT5: phospho N acetylmuramoyl pentapeptide transferase meso 2 6 diaminopimelate | Undecaprenyl phosphate [cytosol] + UDP N acetylmuramoyl L alanyl D glutamyl meso 2 6 diaminopimeloyl D alanyl D lactate [default] → Undecaprenyl diphospho N acetylmuramoyl L alanyl D glutamyl meso 2 6 diaminopimeloyl D alanyl D lactate [default] + UMP [cytosol] | several | - | DKZ23_00300 | -
UAGPT5: UDP N acetylglucosamine N acetylmuramyl pentapeptide pyrophosphoryl undecaprenol N acetylglucosamine transferase | UDP-N-acetyl-D-glucosamine [cytosol] + Undecaprenyl diphospho N acetylmuramoyl L alanyl D glutamyl meso 2 6 diaminopimeloyl D alanyl D lactate [default] → H+ [cytosol] + Undecaprenyl diphospho N acetylmuramoyl N acetylglucosamine L alanyl D glutamyl meso 2 6 diaminopimeloyl D alanyl D lactate [default] + UDP [cytosol] | several | - | DKZ23_00310 | -
PGGT4: peptidoglycan glycosyltransferase | Undecaprenyl diphospho N acetylmuramoyl N acetylglucosamine L alanyl D glutamyl meso 2 6 diaminopimeloyl D alanyl D lactate [default] → peptidoglycan with D lac as C terminal residue to form pentadepsipeptide [default] + Undecaprenyl diphosphate [cytosol] | several | - | (DKZ23_04925 and DKZ23_01255 and DKZ23_00295) or (DKZ23_04925 and DKZ23_01255 and DKZ23_07535) | -
PEAt: Phenylethylalcohol transport | Phenylethyl alcohol [cytosol] ⇌ Phenylethyl alcohol [extracellular space] | several | - | - | -
PHEt2r: L phenylalanine reversible transport via proton symport | H+ [extracellular space] + L-Phenylalanine [extracellular space] ⇌ H+ [cytosol] + L-Phenylalanine [cytosol] | several | - | - | -
PIabc: Phosphate transport via ABC system | ATP [cytosol] + H2O [cytosol] + Phosphate [extracellular space] → ADP [cytosol] + H+ [cytosol] + 2 Phosphate [cytosol] | several | 3.6.3.27 | (DKZ23_07280 and DKZ23_07270 and LLMG_RS09490_missing and DKZ23_07265 and DKZ23_07275 and LLMG_RS09515_missing) or (lp_0733_missing and DKZ23_07280 and DKZ23_07275 and DKZ23_07270 and DKZ23_07265 and lp_0750_missing and DKZ23_07260) | -
PPIabc: Diphosphate transport in via ABC system | ATP [cytosol] + H2O [cytosol] + Diphosphate [extracellular space] → ADP [cytosol] + H+ [cytosol] + Phosphate [cytosol] + Diphosphate [cytosol] | several | - | DKZ23_07280 and DKZ23_07270 and LLMG_RS09490_missing and DKZ23_07265 and DKZ23_07275 and LLMG_RS09515_missing | -
PPN13D: 1 3 propanediol dehydrogenase | Propane 1 3 diol [default] + Nicotinamide adenine dinucleotide [cytosol] ⇌ 3_Hydroxypropanal [default] + H+ [cytosol] + Nicotinamide adenine dinucleotide - reduced [cytosol] | several | - | DKZ23_04045 | -
PDUP2: aldehyde dehydrogenase | 3_Hydroxypropanal [default] + Coenzyme A [cytosol] + Nicotinamide adenine dinucleotide [cytosol] → 3-Hydroxypropionyl-CoA [cytosol] + H+ [cytosol] + Nicotinamide adenine dinucleotide - reduced [cytosol] | several | - | DKZ23_09420 or DKZ23_01880 | -
PTRCabc: Putrescine transport via ABC system | ATP [cytosol] + H2O [cytosol] + Putrescine [extracellular space] → ADP [cytosol] + H+ [cytosol] + Phosphate [cytosol] + Putrescine [cytosol] | several | 3.6.3.31 | DKZ23_06000 and DKZ23_06010 and DKZ23_06005 and DKZ23_05995 | -
PZS: precursor Z synthase | GTP [cytosol] → Precursor Z in molybdenum cofactor biosynthesis [default] + Diphosphate [cytosol] | several | - | lp_1480_missing and lp_1492_missing and DKZ23_04235 | -
RBLK2: L ribulokinase ribitol | ATP [cytosol] + D-ribitol [default] → ADP [cytosol] + H+ [cytosol] + D Ribitol 5 phosphate [default] | several | - | DKZ23_05730 | -
RIBFLVt2: Riboflavin transport in via proton symport | H+ [extracellular space] + Riboflavin [extracellular space] → H+ [cytosol] + Riboflavin [cytosol] | several | - | - | -
RIBabc: Ribose transport via ABC system | ATP [cytosol] + H2O [cytosol] + D-Ribose [extracellular space] → ADP [cytosol] + H+ [cytosol] + Phosphate [cytosol] + D-Ribose [cytosol] | several | 3.6.3.17 | DKZ23_05510 | -
SO4t2: Sulfate transport in via proton symport | H+ [extracellular space] + Sulfate [extracellular space] → H+ [cytosol] + Sulfate [cytosol] | several | - | LLMG_RS00350_missing | -
SPMDabc: Spermidine transport via ABC system | ATP [cytosol] + H2O [cytosol] + Spermidine [extracellular space] → ADP [cytosol] + H+ [cytosol] + Phosphate [cytosol] + Spermidine [cytosol] | several | 3.6.3.31 | DKZ23_06000 and DKZ23_06010 and DKZ23_06005 and DKZ23_05995 | -
SUCpts: Sucrose transport via PEP:Pyr PTS | Phosphoenolpyruvate [cytosol] + Sucrose [extracellular space] → Pyruvate [cytosol] + Sucrose 6-phosphate [cytosol] | several | - | ((DKZ23_06990 and DKZ23_06985) or (DKZ23_06990 and LLMG_RS07195_missing and DKZ23_06985)) or (((lp_0185_missing or lp_3219_missing) and DKZ23_06990 and DKZ23_01110) or ((lp_3520_missing and lp_3522_missing) and DKZ23_06990 and DKZ23_01110)) | -
SULABC: Sulfate transporter via ABC | ATP [cytosol] + H2O [cytosol] + Sulfate [extracellular space] → ADP [cytosol] + H+ [cytosol] + Phosphate [cytosol] + Sulfate [cytosol] | several | - | DKZ23_01290 | -
THMDt2: thymidine transport in via proton symport | H+ [extracellular space] + Thymidine [default] → H+ [cytosol] + Thymidine [cytosol] | several | - | DKZ23_01810 | -
THMabc: Thiamine transport via ABC system | ATP [cytosol] + H2O [cytosol] + Thiamin [extracellular space] → ADP [cytosol] + H+ [cytosol] + Phosphate [cytosol] + Thiamin [cytosol] | several | - | - | -
TREpts: Trehalose transport via PEP:Pyr PTS | Phosphoenolpyruvate [cytosol] + Trehalose [extracellular space] → Pyruvate [cytosol] + Alpha,alpha'-Trehalose 6-phosphate [cytosol] | several | 2.7.1.69 | (DKZ23_06990 and LLMG_RS02305_missing and DKZ23_06985) or ((lp_0264_missing and lp_0265_missing) and DKZ23_06990 and DKZ23_01110) | -
TRPt2r: L tryptophan reversible transport via proton symport | H+ [extracellular space] + L-Tryptophan [extracellular space] ⇌ H+ [cytosol] + L-Tryptophan [cytosol] | several | - | - | -
TYRt2r: L-tyrosine transport in/out via proton symport | H+ [extracellular space] + L-Tyrosine [extracellular space] ⇌ H+ [cytosol] + L-Tyrosine [cytosol] | several | - | DKZ23_10680 or DKZ23_08010 | -
URAt2: Uracil transport in via proton symport | H+ [extracellular space] + Uracil [extracellular space] → H+ [cytosol] + Uracil [cytosol] | several | - | DKZ23_01095 | -
VALt2r: L valine reversible transport via proton symport | H+ [extracellular space] + L-Valine [extracellular space] ⇌ H+ [cytosol] + L-Valine [cytosol] | several | - | DKZ23_02025 or DKZ23_00880 or DKZ23_00875 | -
XANt2: Xanthine transport in via proton symport | H+ [extracellular space] + Xanthine [extracellular space] → H+ [cytosol] + Xanthine [cytosol] | several | - | DKZ23_09415 | -
ZNabc: Zinc transport via ABC system | ATP [cytosol] + H2O [cytosol] + Zinc [extracellular space] → ADP [cytosol] + H+ [cytosol] + Phosphate [cytosol] + Zinc [cytosol] | several | 3.6.3.5 | DKZ23_03295 and LLMG_RS12025_missing and LLMG_RS12035_missing | -
ARGORNt3: Arginineornithine antiporter | L-Arginine [extracellular space] + L Ornithine [cytosol] ⇌ L-Arginine [cytosol] + L Ornithine [extracellular space] | several | - | (LLMG_RS11565_missing or DKZ23_04350) or (DKZ23_01160 or DKZ23_04895 or DKZ23_01165 or DKZ23_10320 or DKZ23_04350) | -
ORNt2: ornithine transport in via proton symport | H+ [extracellular space] + L Ornithine [extracellular space] → H+ [cytosol] + L Ornithine [cytosol] | several | - | DKZ23_01160 | -
Cuabc: Copper transport via ABC system | ATP [cytosol] + Cu2+ [extracellular space] + H2O [cytosol] → ADP [cytosol] + Copper [cytosol] + H+ [cytosol] + Phosphate [cytosol] | several | 3.6.3.4 | DKZ23_02905 and DKZ23_02910 | -
Cut1: Copper export via ATPase | ATP [cytosol] + Copper [cytosol] + H2O [cytosol] → ADP [cytosol] + Cu2+ [extracellular space] + H+ [cytosol] + Phosphate [cytosol] | several | 3.6.3.-, 3.6.3.4 | DKZ23_02900 | -
PROabc: L-proline transport via ABC system | ATP [cytosol] + H2O [cytosol] + L-Proline [extracellular space] → ADP [cytosol] + H+ [cytosol] + Phosphate [cytosol] + L-Proline [cytosol] | several | - | LLMG_RS05325_missing and LLMG_RS05330_missing | -
PROt3: L proline transport out via proton antiport | H+ [extracellular space] + L-Proline [cytosol] → H+ [cytosol] + L-Proline [extracellular space] | several | - | - | -
THRt2r: L threonine reversible transport via proton symport | H+ [extracellular space] + L-Threonine [extracellular space] ⇌ H+ [cytosol] + L-Threonine [cytosol] | several | - | - | -
THRt3: L-threonine transport out via proton antiport | H+ [extracellular space] + L-Threonine [cytosol] → H+ [cytosol] + L-Threonine [extracellular space] | several | - | DKZ23_08835 or DKZ23_04780 or DKZ23_08830 | -

Genes: DKZ23_06990, DKZ23_06985, lp_2647_missing, lp_2648_missing, lp_2649_missing, lp_2650_missing, DKZ23_01110, lp_2531_missing, lp_2969_missing, LLMG_RS01620_missing, LLMG_RS01625_missing, LLMG_RS01635_missing, LLMG_RS01630_missing, DKZ23_01015, DKZ23_00445, DKZ23_10145, LLMG_RS11565_missing, DKZ23_04350, DKZ23_01160, DKZ23_04895, DKZ23_01165, DKZ23_10320, DKZ23_01090, LLMG_RS09750_missing, DKZ23_01065, LLMG_RS09730_missing, DKZ23_01060, DKZ23_01070, LLMG_RS09755_missing, LLMG_RS09765_missing, lp_2363_missing, DKZ23_01075, lp_2368_missing, lp_2369_missing, DKZ23_01055, DKZ23_01080, LAR_RS02470_missing, lp_0367_missing, lp_0368_missing, DKZ23_05280, DKZ23_05285, lp_1609_missing, lp_1610_missing, DKZ23_05275, DKZ23_05290, DKZ23_09935, DKZ23_04120, DKZ23_04125, DKZ23_04115, DKZ23_02905, DKZ23_02910, DKZ23_02900, DKZ23_05940, LLMG_RS01930_missing, DKZ23_07445, DKZ23_07440, lp_2017_missing, DKZ23_07430, lp_1406_missing, DKZ23_01965, DKZ23_03155, DKZ23_04680, DKZ23_07805, LLMG_RS01785_missing, LLMG_RS01790_missing, LLMG_RS01800_missing, LLMG_RS07900_missing, LLMG_RS03765_missing, LLMG_RS03760_missing, LLMG_RS03755_missing, lp_2097_missing, lp_3599_missing, lp_3600_missing, lp_3601_missing, lp_3546_missing, lp_3547_missing, lp_3548_missing, DKZ23_06390, DKZ23_07570, LLMG_RS12395_missing, lp_3520_missing, lp_3522_missing, LAR_RS00165_missing, DKZ23_10765, DKZ23_01825, DKZ23_01820, DKZ23_06650, DKZ23_06645, DKZ23_06640, lp_2110_missing, DKZ23_09035, DKZ23_04465, DKZ23_04460, DKZ23_04455, DKZ23_04450, LAR_RS03930_missing, lp_2498_missing, DKZ23_04835, DKZ23_04840, lp_1312_missing, lp_1311_missing, lp_1299_missing, LLMG_RS09920_missing, LLMG_RS09915_missing, DKZ23_06475, LLMG_RS05325_missing, LLMG_RS05330_missing, DKZ23_10055, lp_1372_missing, DKZ23_09805, lp_2989_missing, DKZ23_04310, DKZ23_08310, DKZ23_08305, DKZ23_00875, lp_0399_missing, lp_2213_missing, DKZ23_02025, DKZ23_08590, DKZ23_00880, DKZ23_07175, DKZ23_07170, DKZ23_09355, LLMG_RS03815_missing, LLMG_RS03810_missing, LLMG_RS03820_missing, LLMG_RS08245_missing, lp_0576_missing, lp_0577_missing, lp_0586_missing, lp_0587_missing, lp_0575_missing, DKZ23_05250, DKZ23_05255, DKZ23_05245, LLMG_RS01740_missing, LLMG_RS01730_missing, LLMG_RS01750_missing, DKZ23_04250, DKZ23_04245, DKZ23_08665, DKZ23_08670, LLMG_RS00140_missing, LLMG_RS00150_missing, lp_0230_missing, lp_0232_missing, DKZ23_03300, DKZ23_03290, DKZ23_03295, DKZ23_04850, DKZ23_08195, lp_1479_missing, DKZ23_04230, DKZ23_02700, DKZ23_02705, DKZ23_00380, DKZ23_00375, DKZ23_04700, DKZ23_08290, DKZ23_03635, DKZ23_07785, DKZ23_00300, DKZ23_09420, DKZ23_01880, DKZ23_04925, DKZ23_01255, DKZ23_00295, DKZ23_07535, DKZ23_07280, DKZ23_07270, LLMG_RS09490_missing, DKZ23_07265, DKZ23_07275, LLMG_RS09515_missing, lp_0733_missing, lp_0750_missing, DKZ23_07260, DKZ23_04045, DKZ23_06000, DKZ23_06010, DKZ23_06005, DKZ23_05995, lp_1480_missing, lp_1492_missing, DKZ23_04235, DKZ23_05730, DKZ23_05510, DKZ23_08835, DKZ23_04780, DKZ23_08830, LLMG_RS00350_missing, LLMG_RS07195_missing, lp_0185_missing, lp_3219_missing, DKZ23_01290, DKZ23_01810, LLMG_RS02305_missing, lp_0264_missing, lp_0265_missing, DKZ23_10680, DKZ23_08010, DKZ23_00310, DKZ23_01095, DKZ23_09415, LLMG_RS12025_missing, LLMG_RS12035_missing